Reactions with no subsystem in Alteromonas macleodii (strain English Channel 673)
Subsystem of Path2Models BMID000000142531, a genome-scale metabolic model of Alteromonas macleodii (strain English Channel 673). It holds 21 reactions and 38 genes.

1. succinate:acceptor oxidoreductase, EC 1.3.99.1
   AH2 + fumarate(2-) ⇌ succinate(2-) + an oxidized electron acceptor  (intracellular)
   Genes: AMEC673_09415 or AMEC673_09420 or AMEC673_09425 or AMEC673_09430

2. O3-acetyl-L-serine:thiosulfate 2-amino-2-carboxyethyltransferase (reducing, L-cysteine-forming), EC 2.5.1.47, 2.5.1.49, 4.2.99.8
   H(+) + thioredoxin + trioxidosulfanidosulfate(1-) + O-acetyl-L-serine zwitterion ⇌ thioredoxin disulfide + acetate + L-cysteine zwitterion + HSO(3)(-)  (intracellular)
   Genes: AMEC673_05470 or AMEC673_10660 or AMEC673_10815

3. citrate oxaloacetate-lyase (forming acetate from the pro-S carboxymethyl group of citrate), EC 4.1.3.6
   citrate ⇌ acetate + oxaloacetate  (intracellular)
   Genes: AMEC673_09410

4. R05062, EC 1.1.2.8, 1.1.99.8
   prop-2-ynal + pyrroloquinoline quinol(3-) ⇌ prop-2-yn-1-ol + pyrroloquinoline quinone  (intracellular)
   Genes: AMEC673_05455 or AMEC673_15760

5. methanol:hydrogen-peroxide oxidoreductase, EC 1.11.1.21, 1.11.1.6, 1.11.1.7
   2 H2O + formaldehyde ⇌ methanol + hydrogen peroxide  (intracellular)
   Genes: AMEC673_01825 or AMEC673_11775 or AMEC673_16745 or AMEC673_15990

6. Cystathionine L-homocysteine-lyase (deaminating), EC 4.4.1.8
   H2O + cystathionine ⇌ homocysteine zwitterion + NH4(+) + pyruvate  (intracellular)
   Genes: AMEC673_15305

7. 2-Acetolactate pyruvate-lyase (carboxylating), EC 2.2.1.6
   pyruvate + 2-Hydroxyethyl-ThPP ⇌ H(+) + 2-acetyllactate + Thiamine diphosphate  (intracellular)
   Genes: AMEC673_02035 or AMEC673_02040 or AMEC673_17895

8. pyruvate:NAD+ 2-oxidoreductase (CoA-acetylating), EC 1.2.1.-, 1.2.1.51, 1.2.4.1, 1.8.1.4, 2.3.1.12
   CoA + pyruvate + NAD(+) ⇌ NADH(2-) + CO(2) + acetyl-CoA(4-)  (intracellular)
   Genes: AMEC673_14340 or AMEC673_14345 or AMEC673_14350

9. Acetyl-CoA:carbon-dioxide ligase (ADP-forming), EC 6.4.1.2
   acetyl-CoA(4-) + Carboxybiotin-carboxyl-carrier protein ⇌ malonyl-CoA(5-) + Holo-[carboxylase]  (intracellular)
   Genes: AMEC673_04635 or AMEC673_11985 or AMEC673_18780 or AMEC673_18785

10. biotin-carboxyl-carrier-protein:carbon-dioxide ligase (ADP-forming), EC 6.3.4.14
   ATP + bicarbonate + Holo-[carboxylase] ⇌ Carboxybiotin-carboxyl-carrier protein + ADP + phosphate  (intracellular)
   Genes: AMEC673_18785 or AMEC673_04635 or AMEC673_11985 or AMEC673_18780

11. 3-methyl-2-oxobutanoate:[dihydrolipoyllysine-residue (2-methylpropanoyl)transferase] lipoyllysine 2-oxidoreductase (decarboxylating, acceptor-2-methylpropanoylating), EC 1.2.4.4
   H(+) + 3-methyl-2-oxobutanoate + Enzyme N6-(lipoyl)lysine ⇌ CO(2) + [Dihydrolipoyllysine-residue (2-methylpropanoyl)transferase] S-(2-methylpropanoyl)dihydrolipoyllysine  (intracellular)
   Genes: AMEC673_09775 or AMEC673_09780

12. (S)-3-Methyl-2-oxopentanoate:[dihydrolipoyllysine-residue (2-methylpropanoyl)transferase] lipoyllysine 2-oxidoreductase (decarboxylating, acceptor-2-methylpropanoylating), EC 1.2.4.4
   H(+) + (S)-3-methyl-2-oxovalerate + Enzyme N6-(lipoyl)lysine ⇌ CO(2) + [Dihydrolipoyllysine-residue (2-methylpropanoyl)transferase] S-(2-methylbutanoyl)dihydrolipoyllysine  (intracellular)
   Genes: AMEC673_09775 or AMEC673_09780

13. 4-methyl-2-oxopentanoate:[dihydrolipoyllysine-residue (2-methylpropanoyl)transferase] lipoyllysine 2-oxidoreductase (decarboxylating, acceptor-2-methylpropanoylating), EC 1.2.4.4
   H(+) + 4-methyl-2-oxopentanoate + Enzyme N6-(lipoyl)lysine ⇌ CO(2) + [Dihydrolipoyllysine-residue (2-methylpropanoyl)transferase] S-(3-methylbutanoyl)dihydrolipoyllysine  (intracellular)
   Genes: AMEC673_09775 or AMEC673_09780

14. 2-Oxoglutarate dehydrogenase complex, EC 1.2.1.52, 1.2.4.2, 1.8.1.4, 2.3.1.61
   CoA + 2-oxoglutarate + NAD(+) ⇌ NADH(2-) + CO(2) + succinyl-CoA(5-)  (intracellular)
   Genes: AMEC673_09435 or AMEC673_09440 or AMEC673_14340

15. 2-oxoglutarate:[dihydrolipoyllysine-residue succinyltransferase]-lipoyllysine 2-oxidoreductase (decarboxylating, acceptor-succinylating), EC 1.2.4.2
   2 H(+) + 2-oxoglutarate + Enzyme N6-(lipoyl)lysine ⇌ CO(2) + [Dihydrolipoyllysine-residue succinyltransferase] S-succinyldihydrolipoyllysine  (intracellular)
   Genes: AMEC673_09435 or AMEC673_09440 or AMEC673_14340

16. RXN-13158.c, EC 1.1.1.85
   NAD(+) + (2R,3S)-3-isopropylmalate(2-) ⇌ NADH(2-) + CO(2) + 4-methyl-2-oxopentanoate  (intracellular)
   Genes: AMEC673_04295

17. citrate hydroxymutase, EC 4.2.1.3
   isocitrate(3-) ⇌ citrate  (intracellular)
   Genes: AMEC673_01445 or AMEC673_03325 or AMEC673_03350 or AMEC673_15055

18. 3-isopropylmalate dehydratase, EC 4.2.1.33
   (2S)-2-isopropylmalate(2-) ⇌ (2R,3S)-3-isopropylmalate(2-)  (intracellular)
   Genes: AMEC673_04290 or AMEC673_04285

19. BIOMASS_REACTION
   glycine + L-tyrosine zwitterion + L-aspartate(1-) + L-lysinium(1+) + L-threonine zwitterion + L-isoleucine zwitterion + L-leucine zwitterion + L-valine zwitterion + L-argininium(1+) + L-asparagine zwitterion + glutamate(1-) + L-glutamine zwitterion + L-proline + L-histidine zwitterion + L-alanine zwitterion + L-serine + L-cysteine zwitterion + L-methionine zwitterion + L-phenylalanine + L-tryptophan zwitterion + AMP + GMP(3-) + CMP + UMP(2-) + dAMP + dGMP(2-) + dCMP(2-) + dTMP + glycogen + ATP → ADP + phosphate + biomass  (biomass)

20. R07465
   2-iminoacetate + C15815 + L-tyrosine zwitterion ⇌ 4-methyl-5-(2-phosphonatooxyethyl)thiazole(2-)  (intracellular)
   Genes: AMEC673_00500

21. R07464
   4-methyl-5-(2-phosphonatooxyethyl)thiazole(2-) ⇌ C15815 + 1-deoxy-D-xylulose 5-phosphate(2-) + L-tyrosine zwitterion  (intracellular)
   Genes: AMEC673_00500 or AMEC673_00495

Genes: AMEC673_09415, AMEC673_09420, AMEC673_09425, AMEC673_09430, AMEC673_18785, AMEC673_04635, AMEC673_11985, AMEC673_18780, AMEC673_05470, AMEC673_10660, AMEC673_10815, AMEC673_05455, AMEC673_15760, AMEC673_02035, AMEC673_02040, AMEC673_17895, AMEC673_01825, AMEC673_11775, AMEC673_16745, AMEC673_15990, AMEC673_00500, AMEC673_00495, AMEC673_15305, AMEC673_09775, AMEC673_09780, AMEC673_01445, AMEC673_03325, AMEC673_03350, AMEC673_15055, AMEC673_14340, AMEC673_14345, AMEC673_14350, AMEC673_09435, AMEC673_09440, AMEC673_09410, AMEC673_04295, AMEC673_04290, AMEC673_04285